A KEGG organism pathway
Organism: Brucella abortus bv. 2 86/8/59 (Prokaryotes > Bacteria > Alphaproteobacteria > Brucella)
Derived from the reference map by orthology, which does not show that the pathway is active here.

Reaction sequence 1 (genes listed for only part of it):
(1) D-Erythrose 4-phosphate <=> 4-Phospho-D-erythronate. Reaction R01825. No gene is listed for this step.
(2) 4-Phospho-D-erythronate <=> 2-Oxo-3-hydroxy-4-phosphobutanoate. Reaction R04210. No gene is listed for this step.
(3) 2-Oxo-3-hydroxy-4-phosphobutanoate <=> O-Phospho-4-hydroxy-L-threonine. O-Phospho-4-hydroxy-L-threonine + 2-Oxoglutarate <=> 2-Oxo-3-hydroxy-4-phosphobutanoate + L-Glutamate (R05085, EC 2.6.1.52). Catalysed by phosphoserine aminotransferase: DK55_1653.
(4) O-Phospho-4-hydroxy-L-threonine => 2-Amino-3-oxo-4-phosphonooxybutyrate. O-Phospho-4-hydroxy-L-threonine + NAD+ <=> 2-Amino-3-oxo-4-phosphonooxybutyrate + NADH + H+ (R05681, EC 1.1.1.262). Catalysed by 4-hydroxythreonine-4-phosphate dehydrogenase: pdxA (DK55_704).
(5) 2-Amino-3-oxo-4-phosphonooxybutyrate => 3-Amino-2-oxopropyl phosphate. 2-Amino-3-oxo-4-phosphonooxybutyrate <=> 3-Amino-2-oxopropyl phosphate + CO2 (R07406, EC 1.1.1.262). Catalysed by 4-hydroxythreonine-4-phosphate dehydrogenase: pdxA.
(6) 3-Amino-2-oxopropyl phosphate => Pyridoxine phosphate. 3-Amino-2-oxopropyl phosphate + 1-Deoxy-D-xylulose 5-phosphate <=> Pyridoxine phosphate + Orthophosphate + 2 H2O (R05838, EC 2.6.99.2). Catalysed by pyridoxine 5-phosphate synthase: pdxJ (DK55_1372).
(7) Pyridoxine phosphate => Pyridoxal phosphate. Pyridoxine phosphate + Oxygen <=> Hydrogen peroxide + Pyridoxal phosphate (R00278, EC 1.4.3.5). Catalysed by pyridoxamine 5'-phosphate oxidase: pdxH (DK55_453).

Further reactions:
O-Phospho-4-hydroxy-L-threonine => 4-Hydroxy-L-threonine. O-Phospho-4-hydroxy-L-threonine + H2O <=> 4-Hydroxy-L-threonine + Orthophosphate (R05086, EC 4.2.3.1). Catalysed by threonine synthase: thrC (DK55_516).
Pyridoxal => Pyridoxal phosphate. ATP + Pyridoxal <=> ADP + Pyridoxal phosphate (R00174, EC 2.7.1.35). Catalysed by pyridoxine kinase: DK55_1776.
Pyridoxine <=> Pyridoxal. Pyridoxine + Oxygen <=> Pyridoxal + Hydrogen peroxide (R01711, EC 1.4.3.5). Catalysed by pyridoxamine 5'-phosphate oxidase: pdxH.
Pyridoxine => Pyridoxine phosphate. ATP + Pyridoxine <=> ADP + Pyridoxine phosphate (R01909, EC 2.7.1.35). Catalysed by pyridoxine kinase: DK55_1776.
Pyridoxamine phosphate => Pyridoxal phosphate. Pyridoxamine phosphate + H2O + Oxygen <=> Pyridoxal phosphate + Ammonia + Hydrogen peroxide (R00277, EC 1.4.3.5). Catalysed by pyridoxamine 5'-phosphate oxidase: pdxH.
Pyridoxamine <=> Pyridoxal. Pyridoxamine + H2O + Oxygen <=> Pyridoxal + Ammonia + Hydrogen peroxide (R01710, EC 1.4.3.5). Catalysed by pyridoxamine 5'-phosphate oxidase: pdxH.
Pyridoxamine => Pyridoxamine phosphate. ATP + Pyridoxamine <=> ADP + Pyridoxamine phosphate (R02493, EC 2.7.1.35). Catalysed by pyridoxine kinase: DK55_1776.

Name of this pathway: Vitamin B6 metabolism - Brucella abortus bv. 2 86/8/59
KEGG pathway babo00750
Class: Metabolism > Metabolism of cofactors and vitamins
